Pathway: Quorum sensing - Tenericutes bacterium MO-XQ
KEGG pathway tbm02024
Organism: Tenericutes bacterium MO-XQ (Prokaryotes > Bacteria > Mycoplasmatota > unclassified Tenericutes)
Projected from a reference pathway through KEGG orthologs, so not all of it need apply to this organism.
Class: Cellular Processes > Cellular community - prokaryotes

[Genes]
- BK010_05310: hypothetical protein [K01999]
- BK010_05290: hypothetical protein [K01997]
- BK010_05295: hypothetical protein [K01998]
- BK010_05300: ABC transporter ATP-binding protein [K01995]
- BK010_05305: ABC transporter ATP-binding protein [K01996]
- BK010_00130: hypothetical protein [K15580]
- BK010_08155: hypothetical protein [K15580]
- BK010_08660: hypothetical protein [K15581]
- BK010_08150: hypothetical protein [K15581]
- BK010_08655: hypothetical protein [K15582]
- BK010_08145: hypothetical protein [K15582]
- BK010_08135: hypothetical protein [K10823]
- BK010_08645: hypothetical protein [K10823]
- BK010_10315: hypothetical protein [K03217]
- BK010_02305: preprotein translocase subunit SecG [K03075]
- BK010_01300: preprotein translocase subunit SecY [K03076]
- BK010_03195: preprotein translocase subunit SecA [K03070; EC 7.4.2.8]
- BK010_02580: signal recognition particle-docking protein FtsY [K03110]
- BK010_02590: signal recognition particle protein [K03106; EC 3.6.5.4]
- BK010_02075: hypothetical protein [K20480]
